Lactobacillus brevis strain SRCM101174 (Tjmoutinho/Lactobacillus): Glycolysis / Gluconeogenesis
Organism: Levilactobacillus brevis
21 reactions and 30 genes.
The model file names no subsystems; reactions are grouped by the subsystem or pathway that their identifiers have in BiGG, VMH, KEGG or MetaCyc, so a group may be only a fragment of its pathway.

reaction | equation | compartment | EC | gene rule | PMID
ITP:oxaloacetate carboxy-lyase (adding ITP; phosphoenolpyruvate-forming) | Oxaloacetate + ITP <-> CO2 + Phosphoenolpyruvate + IDP | cytosol | 4.1.1.32 | 1580__SBML_DOT~SBML_DOT__peg_._1094 | -
ATP:pyruvate 2-O-phosphotransferase | ATP + Pyruvate <-> ADP + Phosphoenolpyruvate + H+ | cytosol | 2.7.1.40 | 1580__SBML_DOT~SBML_DOT__peg_._1302 | -
2-phospho-D-glycerate hydro-lyase (phosphoenolpyruvate-forming) | 2-Phospho-D-glycerate <-> H2O + Phosphoenolpyruvate | cytosol | 4.2.1.11 | 1580__SBML_DOT~SBML_DOT__peg_._667 | -
Salicin 6-phosphate glucohydrolase | H2O + Salicin-6P -> beta-D-Glucose 6-phosphate + Saligenin | cytosol | 3.2.1.86 | 1580__SBML_DOT~SBML_DOT__peg_._472 or 1580__SBML_DOT~SBML_DOT__peg_._472 | -
beta-D-Glucose 6-phosphate ketol-isomerase | beta-D-Glucose 6-phosphate <-> D-fructose-6-phosphate | cytosol | 5.3.1.9 | 1580__SBML_DOT~SBML_DOT__peg_._747 | -
ATP:beta-D-glucose 6-phosphotransferase | ATP + beta-D-Glucose <-> ADP + H+ + beta-D-Glucose 6-phosphate | cytosol | 2.7.1.1, 2.7.1.2 | 1580__SBML_DOT~SBML_DOT__peg_._1065 | -
alpha-D-Glucose 6-phosphate ketol-isomerase | D-glucose-6-phosphate <-> beta-D-Glucose 6-phosphate | cytosol | 5.1.3.15, 5.3.1.9 | 1580__SBML_DOT~SBML_DOT__peg_._747 | -
D-Glyceraldehyde-3-phosphate:NAD+ oxidoreductase(phosphorylating) | NAD + Phosphate + Glyceraldehyde3-phosphate <-> NADH + H+ + 1,3-Bisphospho-D-glycerate | cytosol | 1.2.1.12, 1.2.1.59 | 1580__SBML_DOT~SBML_DOT__peg_._664 | -
ATP:3-phospho-D-glycerate 1-phosphotransferase | ATP + 3-Phosphoglycerate <-> ADP + 1,3-Bisphospho-D-glycerate | cytosol | 2.7.2.3 | 1580__SBML_DOT~SBML_DOT__peg_._665 | -
GTP:oxaloacetate carboxy-lyase (adding GTP;phosphoenolpyruvate-forming) | Oxaloacetate + GTP -> CO2 + GDP + Phosphoenolpyruvate | cytosol | 4.1.1.32 | 1580__SBML_DOT~SBML_DOT__peg_._1094 | -
(S)-Lactate:NAD+ oxidoreductase | NAD + L-Lactate <-> NADH + Pyruvate + H+ | cytosol | 1.1.1.27 | (1580__SBML_DOT~SBML_DOT__peg_._1433 or 1580__SBML_DOT~SBML_DOT__peg_._530) or (1580__SBML_DOT~SBML_DOT__peg_._1433 or 1580__SBML_DOT~SBML_DOT__peg_._530) | -
pyruvate:thiamin diphosphate acetaldehydetransferase (decarboxylating) | Pyruvate + TPP + H+ -> CO2 + 2-Hydroxyethyl-ThPP | cytosol | 1.2.4.1, 2.2.1.6, 4.1.1.1 | 1580__SBML_DOT~SBML_DOT__peg_._498 or (1580__SBML_DOT~SBML_DOT__peg_._1436 and 1580__SBML_DOT~SBML_DOT__peg_._1437) | -
2-(alpha-Hydroxyethyl)thiamine diphosphate:lipoamide | Lipoamide + 2-Hydroxyethyl-ThPP <-> TPP + S-Acetyldihydrolipoamide | cytosol | 1.2.4.1 | 1580__SBML_DOT~SBML_DOT__peg_._1436 and 1580__SBML_DOT~SBML_DOT__peg_._1437 | -
acetyl-CoA:enzyme N6-(dihydrolipoyl)lysine S-acetyltransferase | Acetyl-CoA + Dihydrolipoamide <-> CoA + S-Acetyldihydrolipoamide | cytosol | 2.3.1.12 | 1580__SBML_DOT~SBML_DOT__peg_._1435 | -
D-glyceraldehyde-3-phosphate aldose-ketose-isomerase | Glyceraldehyde3-phosphate <-> Glycerone-phosphate | cytosol | 5.3.1.1 | 1580__SBML_DOT~SBML_DOT__peg_._666 | -
D-Glucose-1-phosphate:D-glucose-1-phosphate 6-phosphotransferase | 2 H+ + 2 Glucose-1-phosphate <-> D-Glucose + alpha-D-glucose-1,6-biphosphate | cytosol | 2.7.1.41 | 1580__SBML_DOT~SBML_DOT__peg_._134 or 1580__SBML_DOT~SBML_DOT__peg_._337 or 1580__SBML_DOT~SBML_DOT__peg_._447 | -
D-glucose 1-epimerase | D-Glucose <-> beta-D-Glucose | cytosol | 5.1.3.3 | 1580__SBML_DOT~SBML_DOT__peg_._1985 or 1580__SBML_DOT~SBML_DOT__peg_._373 | -
Arbutin 6-phosphate glucohydrolase | H2O + Arbutin-6P -> Quinol + beta-D-Glucose 6-phosphate | cytosol | 3.2.1.86 | 1580__SBML_DOT~SBML_DOT__peg_._472 or 1580__SBML_DOT~SBML_DOT__peg_._472 | -
2-Phospho-D-glycerate 2,3-phosphomutase | 2-Phospho-D-glycerate <-> 3-Phosphoglycerate | cytosol | 5.4.2.1, 5.4.2.11, 5.4.2.12 | 1580__SBML_DOT~SBML_DOT__peg_._2121 or 1580__SBML_DOT~SBML_DOT__peg_._574 or 1580__SBML_DOT~SBML_DOT__peg_._575 | -
Ethanol:NAD+ oxidoreductase | NAD + Ethanol <-> NADH + H+ + Acetaldehyde | cytosol | 1.1.1.1, 1.1.1.71 | (1580__SBML_DOT~SBML_DOT__peg_._1043 or 1580__SBML_DOT~SBML_DOT__peg_._1192 or 1580__SBML_DOT~SBML_DOT__peg_._124 or 1580__SBML_DOT~SBML_DOT__peg_._258) or (1580__SBML_DOT~SBML_DOT__peg_._1043 or 1580__SBML_DOT~SBML_DOT__peg_._1192 or 1580__SBML_DOT~SBML_DOT__peg_._124 or 1580__SBML_DOT~SBML_DOT__peg_._258) | -
alpha-D-Glucose 1-phosphate 1,6-phosphomutase | Glucose-1-phosphate <-> D-glucose-6-phosphate | cytosol | 5.4.2.2, 5.4.2.5 | 1580__SBML_DOT~SBML_DOT__peg_._1984 or (1580__SBML_DOT~SBML_DOT__peg_._1616 or 1580__SBML_DOT~SBML_DOT__peg_._2000) | -

Genes: 1580__SBML_DOT~SBML_DOT__peg_._1436, 1580__SBML_DOT~SBML_DOT__peg_._1437, 1580__SBML_DOT~SBML_DOT__peg_._1094, 1580__SBML_DOT~SBML_DOT__peg_._1302, 1580__SBML_DOT~SBML_DOT__peg_._472, 1580__SBML_DOT~SBML_DOT__peg_._664, 1580__SBML_DOT~SBML_DOT__peg_._747, 1580__SBML_DOT~SBML_DOT__peg_._1433, 1580__SBML_DOT~SBML_DOT__peg_._530, 1580__SBML_DOT~SBML_DOT__peg_._666, 1580__SBML_DOT~SBML_DOT__peg_._1435, 1580__SBML_DOT~SBML_DOT__peg_._1065, 1580__SBML_DOT~SBML_DOT__peg_._134, 1580__SBML_DOT~SBML_DOT__peg_._337, 1580__SBML_DOT~SBML_DOT__peg_._447, 1580__SBML_DOT~SBML_DOT__peg_._665, 1580__SBML_DOT~SBML_DOT__peg_._2121, 1580__SBML_DOT~SBML_DOT__peg_._574, 1580__SBML_DOT~SBML_DOT__peg_._575, 1580__SBML_DOT~SBML_DOT__peg_._1043, 1580__SBML_DOT~SBML_DOT__peg_._1192, 1580__SBML_DOT~SBML_DOT__peg_._124, 1580__SBML_DOT~SBML_DOT__peg_._258, 1580__SBML_DOT~SBML_DOT__peg_._498, 1580__SBML_DOT~SBML_DOT__peg_._667, 1580__SBML_DOT~SBML_DOT__peg_._1984, 1580__SBML_DOT~SBML_DOT__peg_._1616, 1580__SBML_DOT~SBML_DOT__peg_._2000, 1580__SBML_DOT~SBML_DOT__peg_._1985, 1580__SBML_DOT~SBML_DOT__peg_._373